# Cardiolipin Biosynthesis CL(12:0/14:1(9Z)/15:1(11Z)/25:0) (SMP0005825, PW006623)

Organism: Saccharomyces cerevisiae
Category: Metabolite Pathway / Metabolic

## Steps
1. Hydrogen Ion + Glycerone phosphate + NADPH => NADP + Glycerol 3-phosphate
2. (2E)-Hexadecenoyl-CoA + Glycerol 3-phosphate => Coenzyme A + 1-palmitoylglycerol 3-phosphate; catalysed by Glycerol-3-phosphate O-acyltransferase (GPT2, SCT1)
3. Palmityl-CoA + 1-palmitoylglycerol 3-phosphate => Coenzyme A + PA(12:0/14:1(9Z)); catalysed by oleoyl-CoA: lysophosphatidate acyltransferase (LOA1, ALE1, TGL4, SLC1, TGL5)
4. Transport: PA(12:0/14:1(9Z)) [Mitochondrial Outer Membrane] => PA(12:0/14:1(9Z)) [Inner Membrane]; transporter: Ups1/Mdm35p heterodimer (UPS1, MDM35)
5. Transport: PA(12:0/14:1(9Z)) [Endoplasmic Reticulum] => PA(12:0/14:1(9Z)) [Mitochondrial Outer Membrane]; transporter: ERMES COMPLEX (MMM1, MDM12, MDM10, MDM34)
6. PA(12:0/14:1(9Z)) + Cytidine triphosphate + Hydrogen Ion => CDP-DG(12:0/14:1(9Z)) + Pyrophosphate; catalysed by Phosphatidate cytidylyltransferase (CDS1, TAM41); EC 2.7.7.41
7. CDP-DG(12:0/14:1(9Z)) + Glycerol 3-phosphate => Cytidine monophosphate + PGP(16:0/16:0) + Hydrogen Ion; catalysed by CDP-diacylglycerol--glycerol-3-phosphate 3-phosphatidyltransferase (PGS1); EC 2.7.8.5
8. Water + PGP(16:0/16:0) => PG(16:0/16:0) + Phosphate; catalysed by Phosphatidylglycerophosphatase GEP4, mitochondrial (GEP4); EC 3.1.3.27
9. PG(16:0/16:0) + CDP-DG(15:1(11Z)/25:0) => Cytidine monophosphate + Hydrogen Ion + CL(12:0/14:1(9Z)/15:1(11Z)/25:0); catalysed by Cardiolipin synthase (CMP-forming) (CRD1); EC 2.7.8.41
10. CL(12:0/14:1(9Z)/15:1(11Z)/25:0) => CL(12:0/14:1(9Z)/15:1(11Z)/25:0) (the change is not specified)
11. CL(12:0/14:1(9Z)/15:1(11Z)/25:0) => 1-MLCL(0:0/16:0/16:0/16:0); catalysed by lipase Cldp1 (CENPK1137D_3078)
12. 1-MLCL(0:0/16:0/16:0/16:0) => 2-MLCL(16:0/16:0/16:0/0:0)
13. 2-MLCL(16:0/16:0/16:0/0:0) => 2-MLCL(16:0/16:0/16:0/0:0) (the change is not specified)
14. 2-MLCL(16:0/16:0/16:0/0:0) => CL(12:0/14:1(9Z)/15:1(11Z)/25:0); catalysed by transacylase Taz1p (CENPK1137D_1833)

## Proteins
Glycerol-3-phosphate O-acyltransferase 2 (GPT2, P36148); Glycerol-3-phosphate O-acyltransferase 1 (SCT1, P32784); acyl-CoA:lyso-phospholipid acyltransferase (ALE1, Q08548); Probable 1-acyl-sn-glycerol-3-phosphate acyltransferase (SLC1, P33333); Lipase 4 (TGL4, P36165); Lysophosphatidic acid:oleoyl-CoA acyltransferase 1 (LOA1, Q06508); Lipase 5 (TGL5, Q12043); CDP-diacylglycerol--glycerol-3-phosphate 3-phosphatidyltransferase (PGS1, P25578); Phosphatidate cytidylyltransferase, mitochondrial (TAM41, P53230); Phosphatidylglycerophosphatase GEP4, mitochondrial (GEP4, P38812); Protein UPS1, mitochondrial (UPS1, Q05776); Mitochondrial distribution and morphology protein 34 (MDM34, P53083); Phosphatidate cytidylyltransferase (CDS1, P38221); Mitochondrial distribution and morphology protein 35 (MDM35, O60200); Maintenance of mitochondrial morphology protein 1 (MMM1, P41800); Mitochondrial distribution and morphology protein 10 (MDM10, P18409); Mitochondrial distribution and morphology protein 12 (MDM12, Q92328); Cardiolipin synthase (CMP-forming) (CRD1, Q07560); lipase Cldp1 (CENPK1137D_3078, N1P9W4); transacylase Taz1p (CENPK1137D_1833, N1NWI7)

## Metabolites
(2E)-Hexadecenoyl-CoA; 1-MLCL(0:0/16:0/16:0/16:0); 1-palmitoylglycerol 3-phosphate; 2-MLCL(16:0/16:0/16:0/0:0); CDP-DG(12:0/14:1(9Z)); CDP-DG(15:1(11Z)/25:0); CL(12:0/14:1(9Z)/15:1(11Z)/25:0); Coenzyme A; Cytidine monophosphate; Cytidine triphosphate; Glycerol 3-phosphate; Glycerone phosphate; Hydrogen Ion; NADP; NADPH; PA(12:0/14:1(9Z)); PG(16:0/16:0); PGP(16:0/16:0); Palmityl-CoA; Phosphate; Pyrophosphate; Water

## Description
The biosynthesis of cardiolipin (CL) begins in the endoplasmic reticulum. Glycerone phosphate interacts with an NADPH resulting in the release of NADP and glycerol 3-phosphate. Glycerol 3-phosphate reacts with glycerol-3-phosphate O-acyltransferase resulting in the release of 1-acyl-sn-glycerol 3-phosphate (lysophosphatidic acid or LysoPA). The resulting compound reacts with an acyl-CoA via lysophosphatidate acyltransferase, resulting in the release of a phosphatidic acid (PA or 1,2-diacyl-sn-glycerol 3-phosphate). Phosphatidic acid is transported to the mitochondrial outer membrane. Once in, it gets transported into the mitochondrial inner membrane. The phosphatidic acid reacts with cytidine triphosphate through a phosphatidate cytidyltransferase resulting in the release of a CDP-diacylglycerol (CDP-DG). The resulting compound reacts with a glycerol 3-phosphate through a CDP-diacylglycerol-glycerol-3-phosphate 3-phosphatidyltransferase resulting in the release of cytidine monophosphate and phosphatidylglycerophosphate (PGP). PGP reacts with phosphatidylglycerophosphatase GEP4 resulting in the release of phosphatidylglycerol (PG). PG reacts with a CDP-DG through a cardiolipin synthase resulting in the release of CL and cytidine monophosphate. Cardiolipin remodelling begins with the removal of an acyl chain to form 1-monolysocardiolipin (1-MLCL) via the lipase Cld1p. This is followed by the enzyme Taz1p transferring an acyl chain from a phospholipid (e.g. phosphatidylcholine) to reform cardiolipin.

## References
PMID 8196651, PMID 7961476, PMID 15210723, PMID 7476212, PMID 8789261, PMID 9169874, PMID 11544256, PMID 8196765, PMID 24374639, PMID 7608137, PMID 1332308, PMID 8972579, PMID 8203164